One subsystem of AGORA2 Enterococcus durans ERR2230121, a genome-scale metabolic model of Enterococcus durans ERR2230121, version 2.01: 12 reactions and 14 genes.

reaction | equation | compartment | EC | gene rule | PMID
N-Acetylglucosamine Kinase | N-acetyl-D-glucosamine + ATP -> N-acetyl-D-glucosamine 6-phosphate(2-) + ADP + H+ | cytosol | 2.7.1.59 | - | -
N-Acetylglucosamine-6-Phosphate Deacetylase | N-acetyl-D-glucosamine 6-phosphate(2-) + H2O -> Acetate + D-Glucosamine 6-phosphate | cytosol | 3.5.1.25 | ERR2230121.contigs.RAST.CDS.1951 | -
Glucosamine-6-Phosphate Deaminase | D-Glucosamine 6-phosphate + H2O -> D-Fructose 6-phosphate + Ammonium | cytosol | 3.5.99.6 | ERR2230121.contigs.RAST.CDS.2029 | -
Glutamine-Fructose-6-Phosphate Transaminase | D-Fructose 6-phosphate + L-glutamine -> D-Glucosamine 6-phosphate + L-glutamate | cytosol | 2.6.1.16 | ERR2230121.contigs.RAST.CDS.2667 or ERR2230121.contigs.RAST.CDS.2150 | -
N-acetylmannosamine 6-phosphate epimerase | N-acetyl-D-mannosamine 6-phosphate(2-) <-> N-acetyl-D-glucosamine 6-phosphate(2-) | cytosol | 5.1.3.9 | ERR2230121.contigs.RAST.CDS.1812 or ERR2230121.contigs.RAST.CDS.1311 | -
UDP-N-Acetylglucosamine Diphosphorylase | N-Acetyl-D-glucosamine 1-phosphate + H+ + UTP -> Diphosphate + UDP-N-acetyl-alpha-D-glucosamine(2-) | cytosol | 2.7.7.23 | ERR2230121.contigs.RAST.CDS.1677 and ERR2230121.contigs.RAST.CDS.1677 | -
UDP-N-acetylglucosamine 2-epimerase | UDP-N-acetyl-alpha-D-glucosamine(2-) <-> UDP-N-acetyl-D-mannosamine | cytosol | 5.1.3.14 | ERR2230121.contigs.RAST.CDS.1414 or ERR2230121.contigs.RAST.CDS.630 | -
beta-1,4-N-acetylmannosaminyltransferase | UDP-N-acetyl-D-mannosamine + Undecaprenyl diphospho N-acetyl-glucosamine <-> N-Acetyl-beta-D-mannosaminyl-1,4-N-acetyl-D- glucosaminyldiphosphoundecaprenol + H+ + UDP | cytosol | 2.4.1.187 | - | -
UDP-N-acetyl-D-glucosamine 2-epimerase (Hydrolysis) | H2O + UDP-N-acetyl-alpha-D-glucosamine(2-) <-> N-acetyl-D-mannosamine + H+ + UDP | cytosol | 3.2.1.183, 5.1.3.14, 5.1.3.7 | ERR2230121.contigs.RAST.CDS.1414 or ERR2230121.contigs.RAST.CDS.630 | -
N-Acetyl-D-Mannosamine Kinase | N-acetyl-D-mannosamine + ATP -> N-acetyl-D-mannosamine 6-phosphate(2-) + ADP + H+ | cytosol | 2.7.1.60 | ERR2230121.contigs.RAST.CDS.2997 | -
UDP-N-Acetylglucosamine 4-Epimerase | UDP-N-acetyl-alpha-D-glucosamine(2-) <-> UDP-N-acetyl-D-galactosamine(2-) | cytosol | 5.1.3.7 | ERR2230121.contigs.RAST.CDS.2765 or ERR2230121.contigs.RAST.CDS.2286 | -
UDP-N-acetylglucosamine 1-carboxyvinyltransferase (EC 2.5.1.7) | Phosphoenolpyruvate + UDP-N-acetyl-alpha-D-glucosamine(2-) <-> phosphate + UDP-N-acetyl-3-O-(1-carboxyvinyl)-D-glucosamine | cytosol | 2.5.1.7 | ERR2230121.contigs.RAST.CDS.2993 or ERR2230121.contigs.RAST.CDS.2845 | -

Subsystem: Aminosugar metabolism